blankName (QuantitativeBiology/ai-hackathon-humangem): Serotonin and melatonin biosynthesis
Organism: Homo sapiens
20 reactions and 54 genes.

1. L-tryptophan,tetrahydrobiopterin:oxygen oxidoreductase(5-hydroxylating), EC 1.14.16.4
   O2 + tetrahydrobiopterin + tryptophan -> 4alpha-hydroxytetrahydrobiopterin + 5-hydroxy-L-tryptophan  (cytosol)
   Genes: TPH1 or TPH2
   Rhea 16709; KEGG R07213; MetaNetX MNXR107187

2. 5-Hydroxy-L-tryptophan decarboxy-lyase, EC 4.1.1.28
   5-hydroxy-L-tryptophan + H+ -> CO2 + serotonin  (cytosol)
   Genes: DDC
   Evidence: PMID 11513473
   Rhea 18534, 18533; KEGG R02701; MetaNetX MNXR107676, MNXR95078

3. acetyl-CoA:aralkylamine N-acetyltransferase, EC 2.3.1.87
   acetyl-CoA + serotonin -> CoA + H+ + N-acetyl-serotonin  (cytosol)
   Genes: AANAT
   Rhea 25217; KEGG R02911

4. S-adenosyl-L-homocysteine:N-acetylserotonin O-methyltransferase, EC 2.1.1.4
   N-acetyl-serotonin + SAM -> H+ + melatonin + SAH  (cytosol)
   Genes: ASMT
   Rhea 15573; KEGG R03130

5. melatonin,NADPH---hemoprotein reductase:oxygen oxidoreductase, EC 1.14.14.1
   6-hydroxymelatonin + H+ <-> hydroxide + melatonin  (cytosol)
   Genes: CYP1B1 or CYP1A1 or CYP1A2
   Evidence: PMID 12044950
   KEGG R03629; MetaNetX MNXR103669, MNXR108309

6. MAR04552
   hydroxide + melatonin <-> melatonin radical  (cytosol)
   Evidence: PMID 12044950

7. MAR04553
   cyclic-3-hydroxymelatonin + H2O <-> hydroxide + melatonin radical  (cytosol)
   Evidence: PMID 12044950

8. melatonin:oxygen 2,3-dioxygenase (indole-decyclizing), EC 1.13.11.52
   melatonin + O2 -> formyl-N-acetyl-5-methoxykynurenamine  (cytosol)
   Genes: IDO1 or IDO2
   Evidence: PMID 12044950, 12044950
   KEGG R03628; MetaNetX MNXR101457, MNXR108308

9. MAR04551
   2 formyl-N-acetyl-5-methoxykynurenamine + H2O2 -> CO2 + formate + H+ + 2 N-acetyl-5-methoxykynuramine  (cytosol)
   Evidence: PMID 12044950
   MetaNetX MNXR103674

10. MAR04554
   6-hydroxy-1,2,3,4-tetrahydro-beta-carboline + H2O <-> formaldehyde + serotonin  (cytosol)
   Evidence: PMID 8891913
   MetaNetX MNXR103616

11. S-Adenosyl-L-methionine:amine N-methyltransferase, EC 2.1.1.49
   SAM + serotonin -> H+ + N-methylserotonin + SAH  (cytosol)
   Genes: INMT
   KEGG R02910; MetaNetX MNXR107820

12. S-Adenosyl-L-methionine:amine N-methyltransferase, EC 2.1.1.49
   N-methylserotonin + SAM <-> bufotenine + 2 H+ + SAH  (cytosol)
   Genes: INMT
   KEGG R08537; MetaNetX MNXR112078

13. 5-hydroxytryptamine:oxygen 2,3-dioxygenase (indole-decyclizing), EC 1.13.11.52
   O2 + serotonin -> formyl-5-hydroxykynurenamine  (cytosol)
   Genes: IDO1 or IDO2
   KEGG R02909; MetaNetX MNXR107819

14. 5-Hydroxytryptamine:oxygen oxidoreductase(deaminating)(flavin-containing), EC 1.4.3.4
   H2O + O2 + serotonin -> 5-hydroxyindoleacetaldehyde + H+ + H2O2 + NH3  (cytosol)
   Genes: MAOB or MAOA
   Rhea 69072; KEGG R02908; MetaNetX MNXR95082

15. 5-Hydroxyindoleacetaldehyde:NAD+ oxidoreductase, EC 1.2.1.3
   5-hydroxyindoleacetaldehyde + H2O + NAD+ -> 5-hydroxyindoleacetate + 2 H+ + NADH  (cytosol)
   Genes: ALDH3A2 or ALDH2 or ALDH1B1 or ALDH9A1 or ALDH7A1
   Evidence: PMID 8155713, 8605195
   Rhea 31215; KEGG R04903; MetaNetX MNXR109205, MNXR95081

16. S-Adenosyl-L-methionine:N-acetylserotonin O-methyltransferase, EC 2.1.1.4
   5-hydroxyindoleacetate + SAM -> 5-methoxyindoleacetate + H+ + SAH  (cytosol)
   Genes: ASMT
   KEGG R04905; MetaNetX MNXR109207

17. 5-hydroxyindoleacetaldehyde:oxygen oxidoreductase, EC 1.2.3.1
   5-hydroxyindoleacetaldehyde + H2O + O2 -> 5-hydroxyindoleacetate + H+ + H2O2  (cytosol)
   Genes: AOX1
   Evidence: PMID 11569919, 16143537
   KEGG R04904; MetaNetX MNXR109206, MNXR95080

18. MAR04561, EC 1.1.1.1
   5-hydroxyindoleacetaldehyde + H+ + NADPH <-> 5-hydroxytryptophol + NADP+  (cytosol)
   Genes: ADHFE1 or ADH6 or ADH1A or ADH7 or ADH1B or ADH5 or ADH4 or ADH1C
   Evidence: PMID 10336614, 10336614, 10336614
   MetaNetX MNXR103537

19. MAR04563, EC 2.1.1.6
   5-hydroxytryptophol + SAM -> 5-methoxytryptophol + H+ + SAH  (cytosol)
   Genes: COMT or LRRC51
   Evidence: PMID 7743212, 11821057
   MetaNetX MNXR103698

20. MAR04549, EC 2.8.2.-
   6-hydroxymelatonin-sulfate + H+ <-> 6-hydroxymelatonin + sulfite  (cytosol)
   Genes: NDST1 or UST or CHST10 or CHST8 or SULT4A1 or CHST5 or HS6ST1 or NDST4 or CHST4 or CHST7 or HS2ST1 or CHST9 or GAL3ST2 or NDST3 or NDST2 or HS6ST2 or SULT1B1 or CHST2 or GAL3ST3 or CHST6 or HS6ST3 or GAL3ST4 or SULT1C4 or SULT1C2 or SULT1A3